Aromatic Compound degradation in an organism or community that the file does not name
Subsystem of SRR9275506.asm1 (Gibbons-Lab/2021_microbiome_course_data), a genome-scale metabolic model of an organism or community that the file does not name. It holds 4 reactions and 2 genes.
The model file names no subsystems; reactions are grouped by the subsystem or pathway that their identifiers have in BiGG, VMH, KEGG or MetaCyc, so a group may be only a fragment of its pathway.

1. 2-[hydroxy(phenyl)methyl]-succinyl-CoA dehydrogenase
   (Hydroxymethylphenyl)succinyl-CoA + Nicotinamide adenine dinucleotide ⇌ H+ + Nicotinamide adenine dinucleotide - reduced + O-Succinylbenzoyl-CoA  (cytosol)
   Genes: k141_11_34 and k141_28_214
   MetaNetX MNXR100668

2. Benzoylsuccinyl-CoA thiolase
   Coenzyme A + 4 H+ + O-Succinylbenzoyl-CoA ⇌ Benzoyl-CoA + Succinyl-CoA  (cytosol)
   MetaNetX MNXR96324

3. Succinyl:benzoate CoA transferase
   Benzoate + 4 H+ + Succinyl-CoA ⇌ Benzoyl-CoA + Succinate  (cytosol)
   MetaNetX MNXR104614

4. Benzaldehyde dehydrogenase, EC 1.2.1.28, 1.2.1.29
   Benzaldehyde + H2O + Nicotinamide adenine dinucleotide ⇌ Benzoate + 2 H+ + Nicotinamide adenine dinucleotide - reduced  (cytosol)
   Rhea 11840, 11841; KEGG R01419, R01486; MetaNetX MNXR96365